One subsystem of gapseq_com (YunliEricHsieh/IMIC), a genome-scale metabolic model of an organism or community that the file does not name: 3 reactions and 9 genes.
The model file names no subsystems; reactions are grouped by the subsystem or pathway that their identifiers have in BiGG, VMH, KEGG or MetaCyc, so a group may be only a fragment of its pathway.

1. hydrogen-peroxide:hydrogen-peroxide oxidoreductase
   2 H2O2-c0 → O2-c0 + 2 H2O-c0  (c 8)
   Genes: HLX50_21900

2. R02670
   2 3-Hydroxyanthranilate-c0 + 4 O2-c0 → 2 H+-c0 + 2 O2--c0 + Cinnavalininate-c0 + 2 H2O2-c0  (c 8)
   Genes: HLX50_01315 or HLX50_08790 or HLX50_21035

3. methanol:hydrogen-peroxide oxidoreductase
   Methanol-c0 + H2O2-c0 → Formaldehyde-c0 + 2 H2O-c0  (c 8)
   Genes: HLX50_05355 or HLX50_09775 or HLX50_10420 or HLX50_18945 or HLX50_19225

Genes: HLX50_21900, HLX50_05355, HLX50_09775, HLX50_10420, HLX50_18945, HLX50_19225, HLX50_01315, HLX50_08790, HLX50_21035

Subsystem: methanol oxidation to formaldehyde IV